Path2Models BMID000000140737: N-Glycan biosynthesis
Organism: Prosthecochloris vibrioformis (strain DSM 265)
1 reaction and 1 gene.
The model assigns no subsystems; reactions are grouped by the KEGG pathway of their KEGG reaction, so a group may be only a fragment of its pathway. Arrows are two-way because the pipeline did not curate directions.

1. GDPmannose:dolichyl-phosphate O-beta-D-mannosyltransferase (MNXR59218_i), EC 2.4.1.83
   H(+) + GDP-alpha-D-mannose + Dolichyl phosphate <=> Dolichyl phosphate D-mannose + GDP(2-)  (intracellular)
   Genes: Cvib_1617